One subsystem of AGORA2 Enterococcus faecalis T17, a genome-scale metabolic model of Enterococcus faecalis T17, version 2.01: 17 reactions and 22 genes.

1. acetaldehyde dehydrogenase (acetylating), EC 1.2.1.10
   Acetaldehyde + CoA + NAD+ <=> Acetyl-CoA + H+ + NADH  (cytosol)
   Genes: WMQ_RS07635 or WMQ_RS11300

2. Acetyl-CoA:carbon-dioxide ligase (ADP-forming), EC 6.4.1.2
   Acetyl-CoA + Carboxybiotin-carboxyl-carrier protein => Holocarboxylase (biotin covalent bound to Lys residue of apoC) + Malonyl-CoA  (cytosol)
   Genes: WMQ_RS16045 and WMQ_RS16050

3. Pyruvate-flavodoxin oxidoreductase (EC 1.2.7.-), EC 1.2.7.1
   Acetyl-CoA + CO2 + Reduced ferredoxin <=> CoA + Oxidized ferredoxin + H+ + Pyruvate  (cytosol)
   Genes: WMQ_RS14815 or WMQ_RS13485

4. pyruvate formate lyase, EC 2.3.1.54
   CoA + Pyruvate => Acetyl-CoA + Formate  (cytosol)
   Genes: WMQ_RS11245 or WMQ_RS11240

5. phosphotransacetylase, EC 2.3.1.8
   Acetyl-CoA + phosphate <=> Acetyl phosphate + CoA  (cytosol)
   Genes: WMQ_RS07880

6. acetate kinase, EC 2.7.2.1
   Acetate + ATP <=> Acetyl phosphate + ADP  (cytosol)
   Genes: WMQ_RS13195

7. alcohol dehydrogenase (glycerol), EC 1.1.1.1
   D-Glyceraldehyde + H+ + NADH <=> Glycerol + NAD+  (cytosol)
   Genes: WMQ_RS11345 or WMQ_RS07635

8. alcohol dehydrogenase (butanol), EC 1.1.1.-
   butanol + NAD+ <=> Butanal + H+ + NADH  (cytosol)
   Genes: unknown gene and WMQ_RS04495

9. Dihydroxyacetone phosphotransferase, EC 2.7.1.121
   glycerone + Phosphoenolpyruvate => Dihydroxyacetone phosphate + Pyruvate  (cytosol)
   Genes: WMQ_RS10315 or WMQ_RS10315 or WMQ_RS10325 or WMQ_RS10320

10. Methylglyoxal Synthase, EC 4.2.3.3
   Dihydroxyacetone phosphate => methylglyoxal + phosphate  (cytosol)
   Genes: WMQ_RS07830

11. Lactoylglutathione Lyase, EC 4.4.1.5
   Reduced glutathione + methylglyoxal => (R)-S-lactoylglutathionate(1-)  (cytosol)
   Genes: WMQ_RS09205

12. Hydroxyacylglutathione Hydrolase, EC 3.1.2.6
   H2O + (R)-S-lactoylglutathionate(1-) => Reduced glutathione + H+ + D-lactate  (cytosol)
   Genes: WMQ_RS14430

13. Lactaldehyde Dehydrogenase, EC 1.2.1.22
   H2O + (S)-lactaldehyde + NAD+ => 2 H+ + L-lactate + NADH  (cytosol)
   Genes: WMQ_RS04775

14. L-Lactate dehydrogenase, irreversible
   2 Ferricytochrome c + L-lactate => 2 Ferrocytochrome C + 2 H+ + Pyruvate  (cytosol)
   Genes: WMQ_RS06395 or WMQ_RS04780

15. L-Lactate dehydrogenase (ubiquinone), EC 1.1.2.3
   L-lactate + Ubiquinone-8 => Pyruvate + Ubiquinol-8  (cytosol)
   Genes: WMQ_RS04780 or WMQ_RS06395

16. L-Lactate dehydrogenase (menaquinone), EC 1.1.2.3
   L-lactate + Menaquinone 8 => Menaquinol 8 + Pyruvate  (cytosol)
   Genes: WMQ_RS04780 or WMQ_RS06395

17. Malic Enzyme (NADP), EC 1.1.1.40
   L-malate + NADP+ => CO2 + NADPH + Pyruvate  (cytosol)
   Genes: WMQ_RS09510

Genes: WMQ_RS07635, WMQ_RS11300, WMQ_RS16045, WMQ_RS16050, WMQ_RS13195, WMQ_RS11345, WMQ_RS04495, WMQ_RS10315, WMQ_RS10325, WMQ_RS10320, WMQ_RS14430, WMQ_RS04775, WMQ_RS09205, WMQ_RS06395, WMQ_RS04780, WMQ_RS09510, WMQ_RS07830, WMQ_RS11245, WMQ_RS11240, WMQ_RS14815, WMQ_RS13485, WMQ_RS07880

Subsystem: Pyruvate metabolism